Pentose phosphate pathway in Saccharomyces cerevisiae S288C
Subsystem of Results_151006_Anaerobic_0.25_iMM904_NADcorrected_1127_FTHFLm (tlawrence3/Tasmanian-Devil), a genome-scale metabolic model of Saccharomyces cerevisiae S288C. It holds 12 reactions and 17 genes.
The model file names no subsystems; reactions are grouped by the subsystem or pathway that their identifiers have in BiGG, VMH, KEGG or MetaCyc, so a group may be only a fragment of its pathway.

1. R_G6PDH2
   D Glucose 6 phosphate + Nicotinamide adenine dinucleotide phosphate => 6 phospho D glucono 1 5 lactone + H + Nicotinamide adenine dinucleotide phosphate reduced  (cytosol)
   Genes: ZWF1 [YNL241C]

2. 6-phosphogluconolactonase, EC 3.1.1.31
   6 phospho D glucono 1 5 lactone + H2O => 6 Phospho D gluconate + H  (cytosol)
   Genes: SOL1 [YNR034W] or SOL3 [YHR163W] or SOL4 [YGR248W] or SOL2 [YCR073W-A]

3. Phosphogluconate dehydrogenase, EC 1.1.1.351, 1.1.1.44
   6 Phospho D gluconate + Nicotinamide adenine dinucleotide phosphate => CO2 + Nicotinamide adenine dinucleotide phosphate reduced + D Ribulose 5 phosphate  (cytosol)
   Genes: GND2 [YGR256W] or GND1 [YHR183W]

4. Ribulose 5-phosphate 3-epimerase, EC 5.1.3.1
   D Ribulose 5 phosphate <=> D Xylulose 5 phosphate  (cytosol)
   Genes: RPE1 [YJL121C]

5. Transketolase, EC 2.2.1.1
   alpha D Ribose 5 phosphate + D Xylulose 5 phosphate <=> Glyceraldehyde 3 phosphate + Sedoheptulose 7 phosphate  (cytosol)
   Genes: TKL2 [YBR117C] or TKL1 [YPR074C]

6. Transaldolase, EC 2.2.1.2
   Glyceraldehyde 3 phosphate + Sedoheptulose 7 phosphate <=> D Erythrose 4 phosphate + D Fructose 6 phosphate  (cytosol)
   Genes: TAL1 [YLR354C] or NQM1 [YGR043C]

7. Sedoheptulose 1,7-bisphosphate D-glyceraldehyde-3-phosphate-lyase, EC 4.1.2, 4.1.2.13
   Sedoheptulose 1 7 bisphosphate <=> Dihydroxyacetone_phosphate + D Erythrose 4 phosphate  (cytosol)
   Genes: FBA1 [YKL060C]

8. Transketolase, EC 2.2.1.1
   D Erythrose 4 phosphate + D Xylulose 5 phosphate <=> D Fructose 6 phosphate + Glyceraldehyde 3 phosphate  (cytosol)
   Genes: TKL1 [YPR074C] or TKL2 [YBR117C]

9. Phosphofructokinase (s7p), EC 2.7.1, 2.7.1.11
   ATP + Sedoheptulose 7 phosphate => ADP + H + Sedoheptulose 1 7 bisphosphate  (cytosol)
   Genes: PFK1 [YGR240C] and PFK2 [YMR205C]

10. Ribose-5-phosphate isomerase, EC 5.3.1.6
   alpha D Ribose 5 phosphate <=> D Ribulose 5 phosphate  (cytosol)
   Genes: RKI1 [YOR095C]

11. Glucose 6 phosphate dehydrogenase  endoplasmic reticulum, EC 1.1.1.363, 1.1.1.49
   D Glucose 6 phosphate + Nicotinamide adenine dinucleotide phosphate => 6 phospho D glucono 1 5 lactone + H + Nicotinamide adenine dinucleotide phosphate reduced  (endoplasmic reticulum)

12. Glucose 6 phosphate isomerase, EC 5.1.3.15, 5.3.1.9
   D Glucose 6 phosphate <=> beta D glucose 6 phosphate  (cytosol)
   Genes: PGI1 [YBR196C]